C_beijerinckii_13821 (DriesClose/Validation-PaRMMoSaHN): guanosine nucleotides degradation III
Organism: an organism or community that the file does not name
28 reactions and 13 genes.

reaction | equation | compartment | EC | gene rule | PMID
Adenosine 5'-monophosphate phosphohydrolase | H2O + AMP → Phosphate + Adenosine | cytosol | 3.1.3.5 | EGBHEG_18525 | -
Adenosine:phosphate alpha-D-ribosyltransferase | Phosphate + Adenosine ⇌ Adenine + Ribose 1-phosphate | cytosol | 2.4.2.1 | EGBHEG_00205 or EGBHEG_10585 or EGBHEG_10700 or EGBHEG_16100 | -
Deoxyadenosine:orthophosphate ribosyltransferase | Phosphate + Deoxyadenosine ⇌ Adenine + deoxyribose-1-phosphate | cytosol | 2.4.2.1 | EGBHEG_00205 or EGBHEG_10585 or EGBHEG_10700 or EGBHEG_16100 | -
Deoxyguanosine:orthophosphate ribosyltransferase | Phosphate + Deoxyguanosine ⇌ Guanine + deoxyribose-1-phosphate | cytosol | 2.4.2.1 | EGBHEG_00205 or EGBHEG_10585 or EGBHEG_10700 or EGBHEG_16100 | -
Guanine aminohydrolase | H2O + H+ + Guanine → NH3 + XAN | cytosol | 3.5.4.3 | EGBHEG_01140 or EGBHEG_25045 | -
hypoxanthine:NAD+ oxidoreductase | H2O + NAD + HYXN ⇌ H+ + NADH + XAN | cytosol | 1.17.1.4 | EGBHEG_01185 or EGBHEG_01195 or EGBHEG_01200 or EGBHEG_25080 or EGBHEG_25085 or EGBHEG_25115 | -
guanosine:phosphate alpha-D-ribosyltransferase | Phosphate + Guanosine ⇌ Ribose 1-phosphate + Guanine | cytosol | 2.4.2.1 | EGBHEG_00205 or EGBHEG_10585 or EGBHEG_10700 or EGBHEG_16100 | -
inosine:phosphate alpha-D-ribosyltransferase | Phosphate + Inosine ⇌ Ribose 1-phosphate + HYXN | cytosol | 2.4.2.1 | EGBHEG_00205 or EGBHEG_10585 or EGBHEG_10700 or EGBHEG_16100 | -
Deoxyinosine:orthophosphate ribosyltransferase | Phosphate + Deoxyinosine ⇌ HYXN + deoxyribose-1-phosphate | cytosol | 2.4.2.1 | EGBHEG_00205 or EGBHEG_10585 or EGBHEG_10700 or EGBHEG_16100 | -
deoxyuridine:orthophosphate 2-deoxy-D-ribosyltransferase | Phosphate + Deoxyuridine ⇌ Uracil + deoxyribose-1-phosphate | cytosol | 2.4.2.1 | EGBHEG_00205 or EGBHEG_10585 or EGBHEG_10700 or EGBHEG_16100 | -
purine-nucleoside:phosphate ribosyltransferase | Phosphate + Nebularine ⇌ Ribose 1-phosphate + Purine | cytosol | 2.4.2.1 | EGBHEG_00205 or EGBHEG_10585 or EGBHEG_10700 or EGBHEG_16100 | -
Cytidine-5'-monophosphate phosphohydrolase | H2O + CMP → Phosphate + Cytidine | cytosol | 3.1.3.5 | EGBHEG_18525 | -
Uridine 5'-monophosphate phosphohydrolase | H2O + UMP → Phosphate + Uridine | cytosol | 3.1.3.5 | EGBHEG_18525 | -
Inosine 5'-monophosphate phosphohydrolase | H2O + IMP → Phosphate + Inosine | cytosol | 3.1.3.5 | EGBHEG_18525 | -
Guanosine 5'-monophosphate phosphohydrolase | H2O + GMP → Phosphate + Guanosine | cytosol | 3.1.3.5 | EGBHEG_18525 | -
Thymidylate 5'-phosphohydrolase | H2O + dTMP → Phosphate + Thymidine | cytosol | 3.1.3.5 | EGBHEG_18525 | -
2'-Deoxycytidine 5'-monophosphate phosphohydrolase | H2O + dCMP → Phosphate + Deoxycytidine | cytosol | 3.1.3.5 | EGBHEG_18525 | -
2'-Deoxyguanosine 5'-monophosphate phosphohydrolase | H2O + dGMP → Phosphate + Deoxyguanosine | cytosol | 3.1.3.5 | EGBHEG_18525 | -
2'-Deoxyadenosine 5'-monophosphate phosphohydrolase | H2O + dAMP → Phosphate + Deoxyadenosine | cytosol | 3.1.3.5 | EGBHEG_18525 | -
2'-Deoxyuridine 5'-monophosphate phosphohydrolase | H2O + dUMP → Phosphate + Deoxyuridine | cytosol | 3.1.3.5 | EGBHEG_18525 | -
Nicotinamide ribonucleotide phosphohydrolase | H2O + Nicotinamide ribonucleotide → Phosphate + N-Ribosylnicotinamide | cytosol | 3.1.3.5 | EGBHEG_18525 | -
N-Ribosylnicotinamide:orthophosphate ribosyltransferase | Phosphate + N-Ribosylnicotinamide → H+ + Nicotinamide + Ribose 1-phosphate | cytosol | 2.4.2.1 | EGBHEG_00205 or EGBHEG_10585 or EGBHEG_10700 or EGBHEG_16100 | -
Xanthosine 5'-phosphate phosphohydrolase | H2O + XMP → Phosphate + Xanthosine | cytosol | 3.1.3.5 | EGBHEG_18525 | -
Xanthosine:orthophosphate ribosyltransferase | Phosphate + Xanthosine → Ribose 1-phosphate + XAN | cytosol | 2.4.2.1 | EGBHEG_00205 or EGBHEG_10585 or EGBHEG_10700 or EGBHEG_16100 | -
Nicotinate D-ribonucleotide phosphohydrolase | H2O + Nicotinate ribonucleotide → Phosphate + Nicotinate D-ribonucleoside | cytosol | 3.1.3.5 | EGBHEG_18525 | -
Nicotinate D-ribonucleoside:orthophosphate ribosyltransferase | Phosphate + Nicotinate D-ribonucleoside → H+ + Ribose 1-phosphate + Niacin | cytosol | 2.4.2.1 | EGBHEG_00205 or EGBHEG_10585 or EGBHEG_10700 or EGBHEG_16100 | -
5'-ribonucleotide phosphohydrolase | H2O + 5'-Ribonucleotide → Phosphate + H+ + Ribonucleoside | cytosol | 3.1.3.5 | EGBHEG_18525 | -
5'-nucleotidase (dIMP) | H2O + dIMP → Phosphate + Deoxyinosine | cytosol | 3.1.3.5 | EGBHEG_18525 | -